Phosphatidylcholine Biosynthesis PC(22:2(13Z,16Z)/22:6(4Z,7Z,10Z,13Z,16Z,19Z)) (SMP0014879, PW015750)

Organism: Homo sapiens
Category: Metabolite Pathway / Metabolic

Summary
Phosphatidylcholines (PC) are a class of phospholipids that incorporate a phosphocholine headgroup into a diacylglycerol backbone. They are the most abundant phospholipid in eukaryotic cell membranes and has both structural and signalling roles. In eukaryotes, there exist two phosphatidylcholine biosynthesis pathways: the Kennedy pathway and the methylation pathway. The Kennedy pathway begins with the direct phosphorylation of free choline into phosphocholine followed by conversion into CDP-choline and subsequently phosphatidylcholine. It is the major synthesis route in animals. The methylation pathway involves the 3 successive methylations of phosphatidylethanolamine to form phosphatidylcholine. The first reaction of the Kennedy pathway involves the cytosol-localized enzyme choline/ethanolamine kinase catalyzing the conversion of choline into phosphocholine. Second, choline-phosphate cytidylyltransferase, localized to the endoplasmic reticulum membrane, catalyzes the conversion of phosphocholine to CDP-choline. Last, choline/ethanolaminephosphotransferase catalyzes phosphatidylcholine biosynthesis from CDP-choline. It requires either magnesium or manganese ions as cofactors. A parallel Kennedy pathway forms phosphatidylethanolamine from ethanolamine - the only difference being a different enzyme, ethanolamine-phosphate cytidylyltransferase, catalyzing the second step. Phosphatidylethanolamine is also synthesized from phosphatidylserine in the mitochondrial membrane by phosphatidylserine decarboxylase. Phosphatidylethanolamine funnels into the methylation pathway in which phosphatidylethanolamine N-methyltransferase (PEMT) then catalyzes three sequential N-methylation steps to convert phosphatidylethanolamine to phosphatidylcholine. PEMT uses S-adenosyl-L-methionine as a methyl donor.

Proteins
Phosphatidylethanolamine N-methyltransferase (PEMT, Q9UBM1); Phosphatidylserine decarboxylase proenzyme (PISD, Q9UG56); Ethanolamine-phosphate cytidylyltransferase (PCYT2, Q99447); Choline/ethanolaminephosphotransferase 1 (CEPT1, Q9Y6K0); Choline kinase alpha (CHKA, P35790); Choline-phosphate cytidylyltransferase A (PCYT1A, P49585)

Metabolites
Adenosine diphosphate; Adenosine triphosphate; CDP-Choline; CDP-Ethanolamine; Carbon dioxide; Choline; Cytidine monophosphate; Cytidine triphosphate; DG(22:2(13Z,16Z)/22:6(4Z,7Z,10Z,13Z,16Z,19Z)/0:0); Ethanolamine; Hydrogen Ion; O-Phosphoethanolamine; PC(22:2(13Z,16Z)/22:6(4Z,7Z,10Z,13Z,16Z,19Z)); PE(22:2(13Z,16Z)/22:6(4Z,7Z,10Z,13Z,16Z,19Z)); PE-NMe(22:2(13Z,16Z)/22:6(4Z,7Z,10Z,13Z,16Z,19Z)); PE-NMe2(22:2(13Z,16Z)/22:6(4Z,7Z,10Z,13Z,16Z,19Z)); PS(22:2(13Z,16Z)/22:6(4Z,7Z,10Z,13Z,16Z,19Z)); Phosphorylcholine; Pyrophosphate; S-Adenosylhomocysteine; S-Adenosylmethionine

Steps
1. Ethanolamine + Adenosine triphosphate => Adenosine diphosphate + Hydrogen Ion + O-Phosphoethanolamine; catalyst: Choline kinase alpha (CHKA); EC 2.7.1.82
2. Cytidine triphosphate + O-Phosphoethanolamine => CDP-Ethanolamine + Pyrophosphate; catalyst: Ethanolamine-phosphate cytidylyltransferase (PCYT2); EC 2.7.7.14
3. CDP-Ethanolamine + DG(22:2(13Z,16Z)/22:6(4Z,7Z,10Z,13Z,16Z,19Z)/0:0) => Cytidine monophosphate + PE(22:2(13Z,16Z)/22:6(4Z,7Z,10Z,13Z,16Z,19Z)); catalyst: Choline/ethanolaminephosphotransferase 1 (CEPT1)
4. PE(22:2(13Z,16Z)/22:6(4Z,7Z,10Z,13Z,16Z,19Z)) + S-Adenosylmethionine => PE-NMe(22:2(13Z,16Z)/22:6(4Z,7Z,10Z,13Z,16Z,19Z)) + S-Adenosylhomocysteine; catalyst: Phosphatidylethanolamine N-methyltransferase (PEMT)
5. PE-NMe(22:2(13Z,16Z)/22:6(4Z,7Z,10Z,13Z,16Z,19Z)) + S-Adenosylmethionine => S-Adenosylhomocysteine + PE-NMe2(22:2(13Z,16Z)/22:6(4Z,7Z,10Z,13Z,16Z,19Z)); catalyst: Phosphatidylethanolamine N-methyltransferase (PEMT); EC 2.1.1.71
6. PE-NMe2(22:2(13Z,16Z)/22:6(4Z,7Z,10Z,13Z,16Z,19Z)) + S-Adenosylmethionine => PC(22:2(13Z,16Z)/22:6(4Z,7Z,10Z,13Z,16Z,19Z)) + S-Adenosylhomocysteine; catalyst: Phosphatidylethanolamine N-methyltransferase (PEMT); EC 2.1.1.71
7. Choline + Adenosine triphosphate => Adenosine diphosphate + Phosphorylcholine; catalyst: Choline kinase alpha (CHKA)
8. Cytidine triphosphate + Phosphorylcholine => CDP-Choline + Pyrophosphate; catalyst: Choline-phosphate cytidylyltransferase A (PCYT1A); EC 2.7.7.15
9. CDP-Choline + DG(22:2(13Z,16Z)/22:6(4Z,7Z,10Z,13Z,16Z,19Z)/0:0) => Cytidine monophosphate + PC(22:2(13Z,16Z)/22:6(4Z,7Z,10Z,13Z,16Z,19Z)) + Hydrogen Ion; catalyst: Choline/ethanolaminephosphotransferase 1 (CEPT1)
10. PS(22:2(13Z,16Z)/22:6(4Z,7Z,10Z,13Z,16Z,19Z)) => PE(22:2(13Z,16Z)/22:6(4Z,7Z,10Z,13Z,16Z,19Z)) + Carbon dioxide; catalyst: Phosphatidylserine decarboxylase proenzyme (PISD)

References
PMID 19915674, PMID 22791820, PMID 10893425, PMID 24387990, PMID 24387991, PMID 7918629, PMID 9083101, PMID 14702039